L-aspartate degradation III (anaerobic) in an organism or community that the file does not name
Subsystem of GCA_030296915.1 (dienerlab/2026_strain_course), a genome-scale metabolic model of an organism or community that the file does not name. It holds 4 reactions and 3 genes.

1. L-Glutamate:ammonia ligase (ADP-forming) (rxn00187_c0), EC 6.3.1.2
   NH3 + ATP + L-Glutamate -> Phosphate + H+ + ADP + L-Glutamine  (cytosol)
   Genes: AP028031_1_1732 or AP028031_1_774

2. L-Aspartate ammonia-lyase (rxn00347_c0), EC 3.5.1.38, 3.5.1.2
   L-Aspartate -> NH3 + Fumarate  (cytosol)
   Genes: AP028031_1_1946

3. glutamine synthetase, putative (rxn31278_c0), EC 6.3.1.2
   NH3 + ATP + Undecaprenyl-diphospho-N-acetylmuramoyl-(N-acetylglucosamine)-L-alanyl-D-glutamyl-L-lysyl-D-alanyl-D-alanine -> Phosphate + H+ + ADP + Undecaprenyl-diphospho-N-acetylmuramoyl-(N-acetylglucosamine)-L-alanyl-D-glutaminyl-L-lysyl-D-alanyl-D-alanine  (cytosol)
   Genes: AP028031_1_1732 or AP028031_1_774

4. glutamine synthetase, putative (rxn31279_c0), EC 6.3.1.2
   NH3 + ATP + Undecaprenyl-diphospho-N-acetylmuramoyl--N-acetylglucosamine-L-ala-D-glu-meso-2-6-diaminopimeloyl-D-ala-D-ala -> Phosphate + H+ + ADP + Undecaprenyl-diphospho-N-acetylmuramoyl-(N-acetylglucosamine)-L-alanyl-D-glutaminyl-meso-2,6-diaminopimeloyl-D-alanyl-D-alanine  (cytosol)
   Genes: AP028031_1_1732 or AP028031_1_774